Xenobiotics metabolism in Helicobacter pylori Hp A 20
Subsystem of AGORA2 Helicobacter pylori Hp A 20, a genome-scale metabolic model of Helicobacter pylori Hp A 20, version 2.01. It holds 18 reactions and 10 genes.
Reactions are grouped by the subsystem they have in other AGORA2 strains.

1. alcophosphamide:NAD+ oxidoreductase
   Aldophosphamide + H+ + NADH ⇌ Alcophosphamide + NAD+  (cytoplasm)
   Genes: AYS74_RS02870 or AYS74_RS00015

2. 2-carboxybenzaldehyde dehydrogenase
   H2O + NAD+ + o-Formylbenzoic acid ⇌ 2 H+ + NADH + Phthalate  (cytoplasm)
   Genes: AYS74_RS06360 or WP_000860898.1

3. cis-3-Chloro-2-propene-1-ol:NAD+ oxidoreductase
   cis-3-Chloro-2-propene-1-ol + NAD+ ⇌ cis-3-Chloroallyl aldehyde + H+ + NADH  (cytoplasm)
   Genes: AYS74_RS02870 or AYS74_RS00015

4. 5-deoxy-5-fluorocytidine aminohydrolase
   5-Deoxy-5-fluorocytidine + H2O + H+ ⇌ 5-Deoxy-5-fluorouridine + Ammonium  (cytoplasm)
   Genes: AYS74_RS03720

5. formaldehyde:NAD+ oxidoreductase (mycothiol-formylating)
   formaldehyde + Mycothiol + NAD+ ⇌ H+ + NADH + S-Formylmycothiol  (cytoplasm)
   Genes: WP_000860898.1 or AYS74_RS06360

6. ATP:guanidinoethyyl-methyl-phosphate phosphotransferase
   ATP + Guanidinoethyl methyl phosphate ⇌ ADP + H+ + N-Phosphoguanidinoethyl methyl phosphate  (cytoplasm)
   Genes: AYS74_RS02660

7. Trichloroethanol:NAD+ Oxidoreductase, EC 1.1.1.1
   Chloral Hydrate + H+ + NADH → Trichloroethanol + H2O + NAD+  (cytoplasm)
   Genes: AYS74_RS02870 or AYS74_RS00015

8. 4-Hydroxymethylsalicylaldehyde: NAD+ Oxidoreductase
   2-Hydroxy-4-hydroxymethyl-benzaldehyde + H2O + NAD+ ⇌ 4-Hydroxymethylsalicylate + 2 H+ + NADH  (cytoplasm)
   Genes: AYS74_RS06360 or WP_000860898.1

9. 1-Hydroxy-2-naphthaldehyde: NAD+ Oxidoreductase
   1-Hydroxy-2-naphthaldehyde + H2O + NAD+ ⇌ 1-Hydroxy-2-naphthoate + 2 H+ + NADH  (cytoplasm)
   Genes: AYS74_RS06360 or WP_000860898.1

10. 4-hydroxy-5-phenyltetrahydro-1,3-oxazin-2-one:NAD+ oxidoreductase
   4-Hydroxy-5-phenyltetrahydro-1,3-oxazin-2-one + NAD+ ⇌ 5-Phenyl-1,3-oxazinane-2,4-dione + H+ + NADH  (cytoplasm)
   Genes: AYS74_RS00015 or AYS74_RS02870

11. ATP:5-methyldeoxycytidine-5-phosphate phosphotransferase
   ATP + Deoxy-5-methylcytidylate ⇌ 5-Methyldeoxycytidine diphosphate + ADP  (cytoplasm)
   Genes: WP_001148063.1

12. 3-Methylsalicylaldehyde: NAD+ Oxidoreductase
   H2O + 2-Hydroxy-3-methylbenzaldehyde + NAD+ ⇌ 3-Methylsalicylate + 2 H+ + NADH  (cytoplasm)
   Genes: WP_000860898.1 or AYS74_RS06360

13. 1-Naphthaldehyde: NAD+ Oxidoreductase
   1-Naphthaldehyde + H2O + NAD+ ⇌ alpha-Naphthoic acid + 2 H+ + NADH  (cytoplasm)
   Genes: WP_000860898.1 or AYS74_RS06360

14. 2-Naphthaldehyde: NAD+ Oxidoreductase
   2-Naphthaldehyde + H2O + NAD+ ⇌ beta-Naphthoic acid + 2 H+ + NADH  (cytoplasm)
   Genes: AYS74_RS06360 or WP_000860898.1

15. 2-phenyl-1,3-propanediol monocarbamate:NAD+ oxidoreductase
   2-Phenyl-1,3-propanediol monocarbamate + NAD+ ⇌ 3-Carbamoyl-2-phenylpropionaldehyde + H+ + NADH  (cytoplasm)
   Genes: AYS74_RS02870 or AYS74_RS00015

16. trans-3-Chloro-2-propene-1-ol:NAD+ oxidoreductase
   NAD+ + trans-3-Chloro-2-propene-1-ol ⇌ H+ + NADH + trans-3-Chloroallyl aldehyde  (cytoplasm)
   Genes: AYS74_RS00015 or AYS74_RS02870

17. 6-thioinosine 5-monophosphate:NAD+ oxidoreductase
   6-Thioinosine 5-monophosphate + H2O + NAD+ ⇌ 6-Thioxanthine 5-monophosphate + H+ + NADH  (cytoplasm)
   Genes: WP_001221694.1

18. ATP:viomycin O-phosphotransferase
   ATP + Viomycin ⇌ ADP + H+ + O-Phosphoviomycin  (cytoplasm)
   Genes: AYS74_RS04355 or WP_001279219.1

Genes: AYS74_RS02870, AYS74_RS00015, AYS74_RS06360, WP_000860898.1, AYS74_RS03720, AYS74_RS02660, WP_001148063.1, WP_001221694.1, AYS74_RS04355, WP_001279219.1